Peptidoglycan biosynthesis - Pectobacterium atrosepticum SCRI1043
KEGG pathway eca00550
Organism: Pectobacterium atrosepticum SCRI1043 (Prokaryotes > Bacteria > Enterobacteria > Pectobacterium)
Projected from a reference pathway through KEGG orthologs, so not all of it need apply to this organism.
Class: Metabolism > Glycan biosynthesis and metabolism

[Reactions]
- UDP-N-acetyl-alpha-D-glucosamine => UDP-N-acetyl-3-(1-carboxyvinyl)-D-glucosamine. Phosphoenolpyruvate + UDP-N-acetyl-alpha-D-glucosamine <=> UDP-N-acetyl-3-(1-carboxyvinyl)-D-glucosamine + Orthophosphate (R00660, EC 2.5.1.7). Catalysed by UDP-N-acetylglucosamine 1-carboxyvinyltransferase: murA (ECA0301).
- UDP-N-acetyl-3-(1-carboxyvinyl)-D-glucosamine => UDP-N-acetylmuramate. UDP-N-acetylmuramate + NAD+ <=> UDP-N-acetyl-3-(1-carboxyvinyl)-D-glucosamine + NADH + H+ (R03191, EC 1.3.1.98). Catalysed by UDP-N-acetylmuramate dehydrogenase: murB (ECA0213).
- UDP-N-acetylmuramate => UDP-N-acetylmuramoyl-L-alanine. ATP + UDP-N-acetylmuramate + L-Alanine <=> ADP + Orthophosphate + UDP-N-acetylmuramoyl-L-alanine (R03193, EC 6.3.2.8). Catalysed by UDP-N-acetylmuramate--alanine ligase: murC (ECA3814).
- UDP-N-acetylmuramoyl-L-alanine => UDP-N-acetylmuramoyl-L-alanyl-D-glutamate. ATP + UDP-N-acetylmuramoyl-L-alanine + D-Glutamate <=> ADP + Orthophosphate + UDP-N-acetylmuramoyl-L-alanyl-D-glutamate (R02783, EC 6.3.2.9). Catalysed by UDP-N-acetylmuramoylalanine--D-glutamate ligase: murD (ECA3817).
- UDP-N-acetylmuramoyl-L-alanyl-gamma-D-glutamyl-L-lysine + D-Alanyl-D-alanine => UDPMurNAc(oyl-L-Ala-D-gamma-Glu-L-Lys-D-Ala-D-Ala). ATP + UDP-N-acetylmuramoyl-L-alanyl-gamma-D-glutamyl-L-lysine + D-Alanyl-D-alanine <=> ADP + Orthophosphate + UDPMurNAc(oyl-L-Ala-D-gamma-Glu-L-Lys-D-Ala-D-Ala) (R04573, EC 6.3.2.10). Catalysed by UDP-N-acetylmuramoyl-tripeptide--D-alanyl-D-alanine ligase: murF (ECA3819).
- UDPMurNAc(oyl-L-Ala-D-gamma-Glu-L-Lys-D-Ala-D-Ala) + di-trans,poly-cis-Undecaprenyl phosphate => MurAc(oyl-L-Ala-D-gamma-Glu-L-Lys-D-Ala-D-Ala)-diphospho-undecaprenol. UDPMurNAc(oyl-L-Ala-D-gamma-Glu-L-Lys-D-Ala-D-Ala) + di-trans,poly-cis-Undecaprenyl phosphate <=> UMP + MurAc(oyl-L-Ala-D-gamma-Glu-L-Lys-D-Ala-D-Ala)-diphospho-undecaprenol (R05629, EC 2.7.8.13). Catalysed by phospho-N-acetylmuramoyl-pentapeptide-transferase: mraY (ECA3818).
- MurAc(oyl-L-Ala-D-gamma-Glu-L-Lys-D-Ala-D-Ala)-diphospho-undecaprenol => Undecaprenyl-diphospho-N-acetylmuramoyl-(N-acetylglucosamine)-L-alanyl-gamma-D-glutamyl-L-lysyl-D-alanyl-D-alanine. MurAc(oyl-L-Ala-D-gamma-Glu-L-Lys-D-Ala-D-Ala)-diphospho-undecaprenol + UDP-N-acetyl-alpha-D-glucosamine <=> Undecaprenyl-diphospho-N-acetylmuramoyl-(N-acetylglucosamine)-L-alanyl-gamma-D-glutamyl-L-lysyl-D-alanyl-D-alanine + UDP (R05662, EC 2.4.1.227). Catalysed by UDP-N-acetylglucosamine--N-acetylmuramyl-(pentapeptide) pyrophosphoryl-undecaprenol N-acetylglucosamine transferase: murG (ECA3815).
- UDP-N-acetylmuramoyl-L-alanyl-D-glutamate => UDP-N-acetylmuramoyl-L-alanyl-gamma-D-glutamyl-meso-2,6-diaminopimelate. ATP + UDP-N-acetylmuramoyl-L-alanyl-D-glutamate + meso-2,6-Diaminoheptanedioate <=> ADP + Orthophosphate + UDP-N-acetylmuramoyl-L-alanyl-gamma-D-glutamyl-meso-2,6-diaminopimelate (R02788, EC 6.3.2.13). Catalysed by UDP-N-acetylmuramoyl-L-alanyl-D-glutamate--2,6-diaminopimelate ligase: murE (ECA3820).
- UDP-N-acetylmuramoyl-L-alanyl-gamma-D-glutamyl-meso-2,6-diaminopimelate + D-Alanyl-D-alanine => UDP-N-acetylmuramoyl-L-alanyl-D-glutamyl-6-carboxy-L-lysyl-D-alanyl-D-alanine. ATP + UDP-N-acetylmuramoyl-L-alanyl-gamma-D-glutamyl-meso-2,6-diaminopimelate + D-Alanyl-D-alanine <=> ADP + Orthophosphate + UDP-N-acetylmuramoyl-L-alanyl-D-glutamyl-6-carboxy-L-lysyl-D-alanyl-D-alanine (R04617, EC 6.3.2.10). Catalysed by UDP-N-acetylmuramoyl-tripeptide--D-alanyl-D-alanine ligase: murF.
- UDP-N-acetylmuramoyl-L-alanyl-D-glutamyl-6-carboxy-L-lysyl-D-alanyl-D-alanine + di-trans,poly-cis-Undecaprenyl phosphate => Undecaprenyl-diphospho-N-acetylmuramoyl-L-alanyl-D-glutamyl-meso-2,6-diaminopimeloyl-D-alanyl-D-alanine. UDP-N-acetylmuramoyl-L-alanyl-D-glutamyl-6-carboxy-L-lysyl-D-alanyl-D-alanine + di-trans,poly-cis-Undecaprenyl phosphate <=> UMP + Undecaprenyl-diphospho-N-acetylmuramoyl-L-alanyl-D-glutamyl-meso-2,6-diaminopimeloyl-D-alanyl-D-alanine (R05630, EC 2.7.8.13). Catalysed by phospho-N-acetylmuramoyl-pentapeptide-transferase: mraY.
- Undecaprenyl-diphospho-N-acetylmuramoyl-L-alanyl-D-glutamyl-meso-2,6-diaminopimeloyl-D-alanyl-D-alanine => Undecaprenyl-diphospho-N-acetylmuramoyl-(N-acetylglucosamine)-L-alanyl-D-glutamyl-meso-2,6-diaminopimeloyl-D-alanyl-D-alanine. Undecaprenyl-diphospho-N-acetylmuramoyl-L-alanyl-D-glutamyl-meso-2,6-diaminopimeloyl-D-alanyl-D-alanine + UDP-N-acetyl-alpha-D-glucosamine <=> Undecaprenyl-diphospho-N-acetylmuramoyl-(N-acetylglucosamine)-L-alanyl-D-glutamyl-meso-2,6-diaminopimeloyl-D-alanyl-D-alanine + UDP (R05032, EC 2.4.1.227). Catalysed by UDP-N-acetylglucosamine--N-acetylmuramyl-(pentapeptide) pyrophosphoryl-undecaprenol N-acetylglucosamine transferase: murG.
- UDP-N-acetyl-3-(1-carboxyvinyl)-D-glucosamine => UDP-N-acetylmuramate. UDP-N-acetylmuramate + NADP+ <=> UDP-N-acetyl-3-(1-carboxyvinyl)-D-glucosamine + NADPH + H+ (R03192, EC 1.3.1.98). Catalysed by UDP-N-acetylmuramate dehydrogenase: murB.
- D-Alanine <=> D-Alanyl-D-alanine. ATP + 2 D-Alanine <=> ADP + Orthophosphate + D-Alanyl-D-alanine (R01150, EC 6.3.2.4). Catalysed by D-alanine-D-alanine ligase: ddlB (ECA3813).
- trans,trans-Farnesyl diphosphate => di-trans,poly-cis-Undecaprenyl diphosphate. trans,trans-Farnesyl diphosphate + 8 Isopentenyl diphosphate <=> di-trans,poly-cis-Undecaprenyl diphosphate + 8 Diphosphate (R06447, EC 2.5.1.31). Catalysed by undecaprenyl diphosphate synthase: uppS (ECA1036).
- di-trans,poly-cis-Undecaprenyl diphosphate => di-trans,poly-cis-Undecaprenyl phosphate. di-trans,poly-cis-Undecaprenyl diphosphate + H2O <=> di-trans,poly-cis-Undecaprenyl phosphate + Orthophosphate (R05627, EC 3.6.1.27). Catalysed by undecaprenyl-diphosphatase: bacA (ECA3589).

[Other genes on the map]
- mtgA (ECA0317): monofunctional biosynthetic peptidoglycan transglycosylase [K03814; EC 2.4.99.28]
- mrcA (ECA4099): penicillin-binding protein 1A [K05366; EC 2.4.99.28, 3.4.16.4]
- mrcB (ECA3313): penicillin-binding protein 1b [K05365; EC 2.4.99.28, 3.4.16.4]
- mrdA (ECA1303): penicillin-binding protein 2 [K05515; EC 3.4.16.4]
- ftsI (ECA3821): peptidoglycan synthetase [K03587; EC 3.4.16.4]
- dacC (ECA2686): penicillin-binding protein 6 [K07258; EC 3.4.16.4]
- dacA (ECA1300): D-alanine carboxypeptidase [K07258; EC 3.4.16.4]
- dacD (ECA0694): penicillin-binding protein [includes: D-alanyl-D-alanine carboxypeptidase; D-alanyl-D-alanine-endopeptidase] [K07259; EC 3.4.16.4, 3.4.21.-]
